AGORA2 Staphylococcus aureus M0792: Transport, extracellular (part 1 of 2)
Organism: Staphylococcus aureus M0792
184 reactions and 147 genes.

- 2-Oxobutanoate [extracellular space] + H+ [extracellular space] ⇌ 2-Oxobutanoate [cytosol] + H+ [cytosol]. 2-Oxobutanoate transport via proton symport, reversible, no gene assigned.
- Acetaldehyde [extracellular space] ⇌ Acetaldehyde [cytosol]. Acetaldehyde Reversible Transport, no gene assigned.
- N-acetyl-D-glucosamine [extracellular space] + Phosphoenolpyruvate [cytosol] → N-acetyl-D-glucosamine 6-phosphate(2-) [cytosol] + Pyruvate [cytosol]. N-Acetyl-D-glucosamine transport via PEP:Pyr PTS (EC 2.7.1.69), encoded by unknown gene and B462_RS09150 and (B462_RS05220 or B462_RS12690) and (B462_RS05220 or B462_RS12690).
- N-acetylneuraminate [extracellular space] + ATP [cytosol] + H2O [cytosol] → N-acetylneuraminate [cytosol] + ADP [cytosol] + H+ [cytosol] + phosphate [cytosol]. N-acetylneuraminic acid uptake via ABC transporter, no gene assigned.
- (R)-Acetoin [extracellular space] ⇌ (R)-Acetoin [cytosol]. R acetoin diffusion, no gene assigned.
- Acetate [extracellular space] ⇌ Acetate [cytosol]. acetate transporter, no gene assigned.
- Adenosine [extracellular space] + H+ [extracellular space] ⇌ Adenosine [cytosol] + H+ [cytosol]. Adenosine Transport Cnt3, encoded by B462_RS06440.
- 2-Oxoglutarate [extracellular space] + H+ [extracellular space] ⇌ 2-Oxoglutarate [cytosol] + H+ [cytosol]. 2-oxoglutarate reversible transport via symport, encoded by B462_RS17555.
- L-alanyl-L-aspartate [extracellular space] + ATP [cytosol] + H2O [cytosol] → ADP [cytosol] + L-alanyl-L-aspartate [cytosol] + H+ [cytosol] + phosphate [cytosol]. L-alanyl-L-aspartate transport via ABC system, encoded by (B462_RS08710 or B462_RS08690) or (B462_RS08680 or B462_RS08720) or (B462_RS08685 or B462_RS08705) or B462_RS16430 or (B462_RS08700 or B462_RS05080 or B462_RS08695).
- L-alanyl-L-glutamine [extracellular space] + ATP [cytosol] + H2O [cytosol] → ADP [cytosol] + L-alanyl-L-glutamine [cytosol] + H+ [cytosol] + phosphate [cytosol]. L-alanyl-L-glutamine transport via ABC system, encoded by (B462_RS08690 or B462_RS08710) or (B462_RS08720 or B462_RS08680) or (B462_RS08705 or B462_RS08685) or B462_RS16430 or (B462_RS08695 or B462_RS05080 or B462_RS08700).
- L-alanyl-L-glutamate [extracellular space] + ATP [cytosol] + H2O [cytosol] → ADP [cytosol] + L-alanyl-L-glutamate [cytosol] + H+ [cytosol] + phosphate [cytosol]. L-alanyl-L-glutamate transport via ABC system, encoded by (B462_RS08690 or B462_RS08710) or (B462_RS08720 or B462_RS08680) or (B462_RS08685 or B462_RS08705) or B462_RS16430 or (B462_RS08695 or B462_RS05080 or B462_RS08700).
- L-alanylglycine [extracellular space] + ATP [cytosol] + H2O [cytosol] → ADP [cytosol] + L-alanylglycine [cytosol] + H+ [cytosol] + phosphate [cytosol]. L-alanylglycine transport via ABC system, encoded by (B462_RS08710 or B462_RS08690) or (B462_RS08720 or B462_RS08680) or (B462_RS08705 or B462_RS08685) or B462_RS16430 or (B462_RS08695 or B462_RS05080 or B462_RS08700).
- L-alanyl-L-histidine [extracellular space] + ATP [cytosol] + H2O [cytosol] → ADP [cytosol] + L-alanyl-L-histidine [cytosol] + H+ [cytosol] + phosphate [cytosol]. L-alanyl-L-histidine transport via ABC system, encoded by (B462_RS08710 or B462_RS08690) or (B462_RS08680 or B462_RS08720) or (B462_RS08685 or B462_RS08705) or B462_RS16430 or (B462_RS08700 or B462_RS08695 or B462_RS05080).
- L-alanyl-L-leucine [extracellular space] + ATP [cytosol] + H2O [cytosol] → ADP [cytosol] + L-alanyl-L-leucine [cytosol] + H+ [cytosol] + phosphate [cytosol]. L-alanyl-L-leucine transport via ABC system, encoded by (B462_RS08690 or B462_RS08710) or (B462_RS08720 or B462_RS08680) or (B462_RS08705 or B462_RS08685) or B462_RS16430 or (B462_RS08700 or B462_RS05080 or B462_RS08695).
- L-alanine [extracellular space] ⇌ L-alanine [cytosol]. Transport of Alanine via Pat4, encoded by 1213726.3.1675.peg or 1213726.3.2396.peg.
- L-alanyl-L-threonine [extracellular space] + ATP [cytosol] + H2O [cytosol] → ADP [cytosol] + L-alanyl-L-threonine [cytosol] + H+ [cytosol] + phosphate [cytosol]. L-alanyl-L-threonine transport via ABC system, encoded by (B462_RS08690 or B462_RS08710) or (B462_RS08680 or B462_RS08720) or (B462_RS08705 or B462_RS08685) or B462_RS16430 or (B462_RS08700 or B462_RS08695 or B462_RS05080).
- L-alanine [extracellular space] + H+ [extracellular space] → L-alanine [cytosol] + H+ [cytosol]. L-alanine transport in via proton symport, encoded by B462_RS10620.
- L-alanine [extracellular space] + Sodium [extracellular space] → L-alanine [cytosol] + Sodium [cytosol]. Alanine-Sodium Symporter, encoded by B462_RS08805.
- Arbutin [extracellular space] + Phosphoenolpyruvate [cytosol] → Arbutin 6-phosphate [cytosol] + Pyruvate [cytosol]. arbutin transport via PEP:Pyr PTS, encoded by unknown genes and B462_RS09150 and unknown genes.
- L-arabinose [extracellular space] + ATP [cytosol] + H2O [cytosol] → ADP [cytosol] + L-arabinose [cytosol] + H+ [cytosol] + phosphate [cytosol]. L-arabinose transport via ABC system (EC 3.6.3.17), encoded by B462_RS04965.
- L-arginine [extracellular space] + ATP [cytosol] + H2O [cytosol] → ADP [cytosol] + L-arginine [cytosol] + H+ [cytosol] + phosphate [cytosol]. L-arginine transport via ABC system (EC 3.6.3.21), encoded by 1213726.3.1831_30.peg.
- L-arginine [extracellular space] + Ornithine [cytosol] ⇌ L-arginine [cytosol] + Ornithine [extracellular space]. Y+Lat2 Utilized Transport, encoded by 1213726.3.1092.peg or 1213726.3.23.peg or 1213726.3.2591.peg.
- Arsenobetaine [extracellular space] + ATP [cytosol] + H2O [cytosol] → ADP [cytosol] + Arsenobetaine [cytosol] + H+ [cytosol] + phosphate [cytosol]. arsenobetaine transport in via ABC system, encoded by unknown genes and B462_RS07425.
- Arsenobetaine [extracellular space] + H+ [extracellular space] ⇌ Arsenobetaine [cytosol] + H+ [cytosol]. arsenobetaine transport in via proton symport, encoded by B462_RS10585 or B462_RS15075.
- arsenite [extracellular space] ⇌ arsenite [cytosol]. arsenite transport via diffusion, encoded by B462_RS12915.
- arsenate [extracellular space] ⇌ arsenate [cytosol]. Arsenate transport via permease, encoded by B462_RS12915.
- L-aspartate [extracellular space] + H+ [extracellular space] ⇌ L-aspartate [cytosol] + H+ [cytosol]. L-aspartate reversible transport via proton symport, encoded by B462_RS16020.
- ATP [cytosol] + Biotin [extracellular space] + H2O [cytosol] → ADP [cytosol] + Biotin [cytosol] + H+ [cytosol] + phosphate [cytosol]. Biotin transport via ABC system, no gene assigned.
- Benzamide [extracellular space] + H+ [extracellular space] ⇌ Benzamide [cytosol] + H+ [cytosol]. Benzamide transport via proton symport, no gene assigned.
- benzoate [cytosol] → benzoate [extracellular space]. beta-glucuronidase reaction product export Benzoate, no gene assigned.
- calcium(2+) [extracellular space] + H+ [cytosol] → calcium(2+) [cytosol] + H+ [extracellular space]. Calcium transport via proton antiport, irreversible, no gene assigned.
- ATP [cytosol] + Cadmium [cytosol] + H2O [cytosol] → ADP [cytosol] + Cadmium [extracellular space] + H+ [cytosol] + phosphate [cytosol]. cadmium transport out via ABC system (EC 3.6.3.3, 3.6.3.46), encoded by B462_RS16875.
- ATP [cytosol] + L-cysteinylglycine [extracellular space] + H2O [cytosol] → ADP [cytosol] + L-cysteinylglycine [cytosol] + H+ [cytosol] + phosphate [cytosol]. L-cysteinylglycine transport via ABC system, encoded by (B462_RS08710 or B462_RS08690) or (B462_RS08680 or B462_RS08720) or (B462_RS08705 or B462_RS08685) or B462_RS16430 or (B462_RS05080 or B462_RS08695 or B462_RS08700).
- ATP [cytosol] + Choline [extracellular space] + H2O [cytosol] → ADP [cytosol] + Choline [cytosol] + H+ [cytosol] + phosphate [cytosol]. choline transport via ABC system, encoded by (B462_RS16330 and B462_RS16335 and B462_RS16325 and B462_RS16340) or B462_RS07430.
- Choline [extracellular space] + H+ [extracellular space] ⇌ Choline [cytosol] + H+ [cytosol]. choline transport via proton symport, reversible, encoded by B462_RS17160.
- ATP [cytosol] + Choline sulfate [extracellular space] + H2O [cytosol] → ADP [cytosol] + Choline sulfate [cytosol] + H+ [cytosol] + phosphate [cytosol]. Choline ABC transport, encoded by B462_RS16340 and B462_RS16325 and B462_RS16335 and B462_RS16330.
- CO2 [extracellular space] ⇌ CO2 [cytosol]. CO2 Transporter via Diffusion, no gene assigned.
- Co2+ [cytosol] ⇌ Co2+ [extracellular space]. cobalt transport in/out via permease (no H+), encoded by B462_RS15990 or B462_RS15840.
- ATP [cytosol] + L-Carnitine [extracellular space] + H2O [cytosol] → ADP [cytosol] + L-Carnitine [cytosol] + H+ [cytosol] + phosphate [cytosol]. L-carnitine transport via ABC system, encoded by B462_RS16330 and B462_RS16335 and B462_RS16340 and B462_RS16325.
- ATP [cytosol] + crotonobetaine [extracellular space] + H2O [cytosol] → ADP [cytosol] + crotonobetaine [cytosol] + H+ [cytosol] + phosphate [cytosol]. Crotono-betaine ABC transport, encoded by unknown genes and B462_RS07425.
- ATP [cytosol] + L-cysteine [extracellular space] + H2O [cytosol] → ADP [cytosol] + L-cysteine [cytosol] + H+ [cytosol] + phosphate [cytosol]. L-cysteine transport via ABC system (EC 3.6.3.21), encoded by B462_RS16170.
- Cytidine [extracellular space] + H+ [extracellular space] → Cytidine [cytosol] + H+ [cytosol]. cytidine transport in via proton symport, encoded by B462_RS06440.
- Cytidine [extracellular space] + Sodium [extracellular space] → Cytidine [cytosol] + Sodium [cytosol]. Cytidine Transport in via Sodium Symport, encoded by B462_RS05450.
- Diacetyl [cytosol] + H+ [extracellular space] → Diacetyl [extracellular space] + H+ [cytosol]. diacetyl transport out via proton antiport, no gene assigned.
- 2-deoxyadenosine [extracellular space] + H+ [extracellular space] ⇌ 2-deoxyadenosine [cytosol] + H+ [cytosol]. deoxyadenosine transport in via proton symport reversible, encoded by B462_RS06440 and unknown gene.
- D-alanine [extracellular space] + H+ [extracellular space] ⇌ D-alanine [cytosol] + H+ [cytosol]. D-Alanine Transport via Proton Symport, encoded by (B462_RS16290 or B462_RS12545) or B462_RS10620 or ((B462_RS12545 or B462_RS16290) and unknown gene).
- Deoxycytidine [extracellular space] + H+ [extracellular space] ⇌ Deoxycytidine [cytosol] + H+ [cytosol]. deoxycytidine transport in via proton symport reversible, encoded by B462_RS06440.
- ATP [cytosol] + Gemcitabine [extracellular space] + H2O [cytosol] → ADP [cytosol] + Gemcitabine [cytosol] + H+ [cytosol] + phosphate [cytosol]. Gemcitabine (2,2-difluorodeoxycytidine) Purine nucleoside ABC transporter, no gene assigned.
- 2,2-Difluorodeoxyuridine [cytosol] → 2,2-Difluorodeoxyuridine [extracellular space]. 2,2-Difluorodeoxyuridine export, no gene assigned.
- Deoxyguanosine [extracellular space] + H+ [extracellular space] → Deoxyguanosine [cytosol] + H+ [cytosol]. deoxyguanosine transport in via proton symport, encoded by B462_RS06440.
- Deoxyinosine [extracellular space] + H+ [extracellular space] → Deoxyinosine [cytosol] + H+ [cytosol]. deoxyinosine transport in via proton symport, encoded by B462_RS06440.
- ATP [cytosol] + 2-deoxy-D-ribose [extracellular space] + H2O [cytosol] → ADP [cytosol] + 2-deoxy-D-ribose [cytosol] + H+ [cytosol] + phosphate [cytosol]. Deoxyribose transport via ABC system, encoded by unknown genes and B462_RS05240 and unknown gene.
- H+ [extracellular space] + D-serine [extracellular space] ⇌ H+ [cytosol] + D-serine [cytosol]. d_Serine transport via proton symport, encoded by B462_RS16290 or B462_RS12545.
- Deoxyuridine [extracellular space] + H+ [extracellular space] → Deoxyuridine [cytosol] + H+ [cytosol]. deoxyuridine transport in via proton symport, encoded by B462_RS06440.
- H+ [extracellular space] + D-lactate [extracellular space] ⇌ H+ [cytosol] + D-lactate [cytosol]. D-Lactate Transport via Proton Symport, no gene assigned.
- Ethanol [extracellular space] + H+ [extracellular space] ⇌ Ethanol [cytosol] + H+ [cytosol]. ethanol reversible transport via proton symport, no gene assigned.
- L-Fucose 1-phosphate [extracellular space] + 2 phosphate [cytosol] ⇌ L-Fucose 1-phosphate [cytosol] + 2 phosphate [extracellular space]. Fucose 1-phosphate transport via phosphate antiport, encoded by B462_RS05005.
- ATP [cytosol] + Fe2+ [extracellular space] + H2O [cytosol] → ADP [cytosol] + Fe2+ [cytosol] + H+ [cytosol] + phosphate [cytosol]. iron (II) transport via ABC system, encoded by B462_RS17005 or B462_RS16840.
- ATP [cytosol] + Fe3+ [extracellular space] + H2O [cytosol] → ADP [cytosol] + Fe3+ [cytosol] + H+ [cytosol] + phosphate [cytosol]. iron (III) transport via ABC system (EC 3.6.3.30), no gene assigned.
- Fe3+ [extracellular space] → Fe3+ [cytosol]. iron III transport, encoded by B462_RS05600 and B462_RS05595.
- ATP [cytosol] + Ferrichrome [extracellular space] + H2O [cytosol] → ADP [cytosol] + Ferrichrome [cytosol] + H+ [cytosol] + phosphate [cytosol]. Ferrichrome transport via ABC module, encoded by (B462_RS07495 and (B462_RS07480 or B462_RS07485) and B462_RS07490) or (unknown gene and B462_RS07060 and unknown genes or (B462_RS15025 and B462_RS15030) or (B462_RS08925 or B462_RS04480 or B462_RS15035).
- ATP [cytosol] + 2 Citrate [extracellular space] + Fe3+ [extracellular space] + H2O [cytosol] → ADP [cytosol] + 2 Citrate [cytosol] + Fe3+ [cytosol] + H+ [cytosol] + phosphate [cytosol]. iron (III) dicitrate transport via ABC system, encoded by B462_RS06875.
- ATP [cytosol] + Folate [cytosol] + H2O [cytosol] → ADP [cytosol] + Folate [extracellular space] + H+ [cytosol] + phosphate [cytosol]. Folate Transport by ABCa11, encoded by 1213726.3.2180_27.peg.
- Formate [extracellular space] + H+ [extracellular space] ⇌ Formate [cytosol] + H+ [cytosol]. formate transport in via proton symport, encoded by B462_RS16115 or B462_RS05410.
- D-Fructose [extracellular space] + Phosphoenolpyruvate [cytosol] → D-Fructose 1-phosphate [cytosol] + Pyruvate [cytosol]. D-fructose transport via PEP:Pyr PTS, encoded by B462_RS09150 and B462_RS07320 and B462_RS07320 and unknown gene and B462_RS07320.
- D-Glucose 6-phosphate [extracellular space] + 2 phosphate [cytosol] → D-Glucose 6-phosphate [cytosol] + 2 phosphate [extracellular space]. Glucose-6-phosphate transport via phosphate antiport, encoded by B462_RS05005.
- galactitol [extracellular space] + Phosphoenolpyruvate [cytosol] → Galactitol 1-phosphate [cytosol] + Pyruvate [cytosol]. Galactitol transport via PEP:Pyr PTS, encoded by unknown gene and B462_RS05120 and B462_RS05125 and B462_RS05130 and B462_RS09150.
- ATP [cytosol] + D-Galactose [extracellular space] + H2O [cytosol] → ADP [cytosol] + D-Galactose [cytosol] + H+ [cytosol] + phosphate [cytosol]. D-galactose transport via ABC system (EC 3.6.3.17), no gene assigned.
- D-Glucosamine [extracellular space] + Phosphoenolpyruvate [cytosol] → D-Glucosamine 6-phosphate [cytosol] + Pyruvate [cytosol]. D-glucosamine transport via PEP:Pyr PTS, encoded by B462_RS09150 and unknown gene.
- ATP [cytosol] + gamma-butyrobetaine [extracellular space] + H2O [cytosol] → ADP [cytosol] + gamma-butyrobetaine [cytosol] + H+ [cytosol] + phosphate [cytosol]. gbbtn[c] ABC transport, encoded by unknown genes and B462_RS07425.
- D-gluconate [extracellular space] + H+ [extracellular space] ⇌ D-gluconate [cytosol] + H+ [cytosol]. D-gluconate transport via proton symport, reversible, encoded by B462_RS16610.
- ATP [cytosol] + D-glucose [extracellular space] + H2O [cytosol] → ADP [cytosol] + D-glucose [cytosol] + H+ [cytosol] + phosphate [cytosol]. D-glucose transport via ABC system (EC 3.6.3.17), encoded by B462_RS04965.
- D-glucose [extracellular space] + Phosphoenolpyruvate [cytosol] → D-Glucose 6-phosphate [cytosol] + Pyruvate [cytosol]. D-glucose transport via PEP:Pyr PTS, encoded by ((B462_RS10945 or B462_RS04845 or B462_RS16780) and (B462_RS16780 or B462_RS04845) and (B462_RS04845 or B462_RS16780)) or (unknown gene and (B462_RS04845 or B462_RS16780) and (B462_RS16780 or B462_RS04845) and (B462_RS16780 or B462_RS04845 or B462_RS10945) and B462_RS09150) or (B462_RS05105 and B462_RS05105).
- ATP [cytosol] + L-glutamine [extracellular space] + H2O [cytosol] → ADP [cytosol] + L-glutamine [cytosol] + H+ [cytosol] + phosphate [cytosol]. L-glutamine transport via ABC system (EC 3.6.3.21), encoded by 1213726.3.1830_24.peg.
- ATP [cytosol] + L-glutamate [extracellular space] + H2O [cytosol] → ADP [cytosol] + L-glutamate [cytosol] + H+ [cytosol] + phosphate [cytosol]. L-glutamate transport via ABC system (EC 3.6.3.21), encoded by B462_RS13360.
- L-glutamate [extracellular space] + H+ [extracellular space] ⇌ L-glutamate [cytosol] + H+ [cytosol]. L-glutamate transport via proton symport, reversible, encoded by B462_RS16020.
- ATP [cytosol] + Glycyl-L-asparagine [extracellular space] + H2O [cytosol] → ADP [cytosol] + Glycyl-L-asparagine [cytosol] + H+ [cytosol] + phosphate [cytosol]. Glycyl-L-asparagine transport via ABC system, encoded by (B462_RS08710 or B462_RS08690) or (B462_RS08680 or B462_RS08720) or (B462_RS08705 or B462_RS08685) or B462_RS16430 or (B462_RS05080 or B462_RS08695 or B462_RS08700).
- ATP [cytosol] + Glycyl-L-aspartate [extracellular space] + H2O [cytosol] → ADP [cytosol] + Glycyl-L-aspartate [cytosol] + H+ [cytosol] + phosphate [cytosol]. Glycyl-L-aspartate transport via ABC system, encoded by (B462_RS08710 or B462_RS08690) or (B462_RS08680 or B462_RS08720) or (B462_RS08705 or B462_RS08685) or B462_RS16430 or (B462_RS08700 or B462_RS05080 or B462_RS08695).
- ATP [cytosol] + glycine betaine [extracellular space] + H2O [cytosol] → ADP [cytosol] + glycine betaine [cytosol] + H+ [cytosol] + phosphate [cytosol]. Glycine betaine transport via ABC system, encoded by unknown genes and B462_RS07425) or B462_RS07425.
- glycine betaine [extracellular space] + H+ [extracellular space] ⇌ glycine betaine [cytosol] + H+ [cytosol]. Glycine betaine transport via proton symport, reversible, encoded by B462_RS15075 or B462_RS10585.
- Glycerol 3-phosphate [extracellular space] + H+ [extracellular space] → Glycerol 3-phosphate [cytosol] + H+ [cytosol]. glycerol-3-phosphate transport in via proton symport irreversible, encoded by B462_RS05565.
- ATP [cytosol] + Gly-Cys [extracellular space] + H2O [cytosol] → ADP [cytosol] + Gly-Cys [cytosol] + H+ [cytosol] + phosphate [cytosol]. Gly-Cys ABC transporter, encoded by (B462_RS08710 or B462_RS08690) or (B462_RS08680 or B462_RS08720) or (B462_RS08705 or B462_RS08685) or B462_RS16430 or (B462_RS08695 or B462_RS05080 or B462_RS08700).
- Glycerol [cytosol] ⇌ Glycerol [extracellular space]. Glycerol Transport via Channel, encoded by B462_RS10330.
- ATP [cytosol] + Glycyl-L-glutamine [extracellular space] + H2O [cytosol] → ADP [cytosol] + Glycyl-L-glutamine [cytosol] + H+ [cytosol] + phosphate [cytosol]. Glycyl-L-glutamine transport via ABC system, encoded by (B462_RS08710 or B462_RS08690) or (B462_RS08720 or B462_RS08680) or (B462_RS08685 or B462_RS08705) or B462_RS16430 or (B462_RS08700 or B462_RS08695 or B462_RS05080).
- ATP [cytosol] + Glycyl-L-glutamate [extracellular space] + H2O [cytosol] → ADP [cytosol] + Glycyl-L-glutamate [cytosol] + H+ [cytosol] + phosphate [cytosol]. Glycyl-L-glutamate transport via ABC system, encoded by (B462_RS08710 or B462_RS08690) or (B462_RS08680 or B462_RS08720) or (B462_RS08705 or B462_RS08685) or B462_RS16430 or (B462_RS05080 or B462_RS08695 or B462_RS08700).
- Glycylleucine [extracellular space] + H+ [extracellular space] → Glycylleucine [cytosol] + H+ [cytosol]. Transport of Glycylleucine by the Apical Pept1 Amino Acid Transporters, encoded by (B462_RS08690 or B462_RS08710) or (B462_RS08720 or B462_RS08680) or (B462_RS08705 or B462_RS08685) or B462_RS16430 or (B462_RS05080 or B462_RS08695 or B462_RS08700).
- ATP [cytosol] + Glycyl-L-methionine [extracellular space] + H2O [cytosol] → ADP [cytosol] + Glycyl-L-methionine [cytosol] + H+ [cytosol] + phosphate [cytosol]. Glycyl-L-methionine transport via ABC system, encoded by (B462_RS08710 or B462_RS08690) or (B462_RS08680 or B462_RS08720) or (B462_RS08685 or B462_RS08705) or B462_RS16430 or (B462_RS08695 or B462_RS05080 or B462_RS08700).